Biosynthesis of various plant secondary metabolites - Sinorhizobium meliloti 1021
KEGG pathway sme00999
Organism: Sinorhizobium meliloti 1021 (Prokaryotes > Bacteria > Alphaproteobacteria > Sinorhizobium)
The steps and any description are KEGG's general ones. This genome's genes are matched to them by orthology.
Class: Metabolism > Biosynthesis of other secondary metabolites

Reactions
* L-Methionine => S-Adenosyl-L-methionine. Orthophosphate + Diphosphate + S-Adenosyl-L-methionine <=> ATP + L-Methionine + H2O (R00177, EC 2.5.1.6). Catalysed by S-adenosylmethionine synthetase: metK (SMc01109).
* cis-beta-D-Glucosyl-2-hydroxycinnamate => cis-2-Hydroxycinnamate. cis-beta-D-Glucosyl-2-hydroxycinnamate + H2O <=> cis-2-Hydroxycinnamate + D-Glucose (R04998, EC 3.2.1.21). Catalysed by beta-glucosidase: SMc03160.
* 3-Dehydroshikimate => 3,5-Dehydroshikimate. 3-Dehydroshikimate + NADP+ <=> 3,5-Dehydroshikimate + NADPH + H+ (R12885, EC 1.1.1.25). Catalysed by shikimate dehydrogenase: aroE1 (SMc02791).
